Thiamine metabolism - Staphylococcus epidermidis PM221
KEGG pathway sepp00730
Organism: Staphylococcus epidermidis PM221 (Prokaryotes > Bacteria > Bacilli > Staphylococcus)
Genes are placed on KEGG's reference pathway by orthology. The organism may not use every step.
Class: Metabolism > Metabolism of cofactors and vitamins

Thiamine salvage pathway, HMP/HET => TMP (module M00899, complete in this genome)
1) 5-(2-Hydroxyethyl)-4-methylthiazole => 4-Methyl-5-(2-phosphooxyethyl)thiazole. ATP + 5-(2-Hydroxyethyl)-4-methylthiazole <=> ADP + 4-Methyl-5-(2-phosphooxyethyl)thiazole (R04448, EC 2.7.1.50). Catalysed by hydroxyethylthiazole kinase: SEB_01702.
2) New starting compound: 4-Amino-5-hydroxymethyl-2-methylpyrimidine => 4-Amino-2-methyl-5-(phosphooxymethyl)pyrimidine. ATP + 4-Amino-5-hydroxymethyl-2-methylpyrimidine <=> ADP + 4-Amino-2-methyl-5-(phosphooxymethyl)pyrimidine (R03471, EC 2.7.1.49). Catalysed by hydroxymethylpyrimidine/phosphomethylpyrimidine kinase: SEB_01703.
3) 4-Amino-2-methyl-5-(phosphooxymethyl)pyrimidine => 4-Amino-5-hydroxymethyl-2-methylpyrimidine diphosphate. ATP + 4-Amino-2-methyl-5-(phosphooxymethyl)pyrimidine <=> ADP + 4-Amino-5-hydroxymethyl-2-methylpyrimidine diphosphate (R04509, EC 2.7.4.7). Catalysed by hydroxymethylpyrimidine/phosphomethylpyrimidine kinase: SEB_01703.
4) 4-Amino-5-hydroxymethyl-2-methylpyrimidine diphosphate + 4-Methyl-5-(2-phosphooxyethyl)thiazole => Thiamin monophosphate. 4-Amino-5-hydroxymethyl-2-methylpyrimidine diphosphate + 4-Methyl-5-(2-phosphooxyethyl)thiazole <=> Diphosphate + Thiamin monophosphate (R03223, EC 2.5.1.3). Catalysed by thiamine-phosphate pyrophosphorylase: SEB_01701.

Thiamine biosynthesis, prokaryotes, AIR (+ DXP/glycine) => TMP/TPP (module M00895, partly present)
1) Sulfur-carrier protein => Adenylyl-[sulfur-carrier protein]. Sulfur-carrier protein + ATP <=> Adenylyl-[sulfur-carrier protein] + Diphosphate (R07459, EC 2.7.7.73). Catalysed by sulfur carrier protein ThiS adenylyltransferase: SEB_02067.
2) Adenylyl-[sulfur-carrier protein] => Thiocarboxy-[sulfur-carrier protein]. [Enzyme]-S-sulfanylcysteine + Adenylyl-[sulfur-carrier protein] + Reduced acceptor <=> AMP + Thiocarboxy-[sulfur-carrier protein] + [Enzyme]-cysteine + Acceptor (R07461, EC 2.8.1.4). Catalysed by tRNA uracil 4-sulfurtransferase: SEB_01415.
3) New starting compound: Glycine => Iminoglycine. Glycine + Oxygen <=> Iminoglycine + Hydrogen peroxide (R07463, EC 1.4.3.19). Catalysed by glycine oxidase: SEB_02064.
4) 1-Deoxy-D-xylulose 5-phosphate + Iminoglycine + Thiocarboxy-[sulfur-carrier protein] => 2-[(2R,5Z)-2-Carboxy-4-methylthiazol-5(2H)-ylidene]ethyl phosphate. 1-Deoxy-D-xylulose 5-phosphate + Iminoglycine + Thiocarboxy-[sulfur-carrier protein] <=> 2-[(2R,5Z)-2-Carboxy-4-methylthiazol-5(2H)-ylidene]ethyl phosphate + Sulfur-carrier protein + 2 H2O (R10247, EC 2.8.1.10). Catalysed by thiazole synthase: SEB_02066.
5) 2-[(2R,5Z)-2-Carboxy-4-methylthiazol-5(2H)-ylidene]ethyl phosphate <=> 2-(2-Carboxy-4-methylthiazol-5-yl)ethyl phosphate (R09977, EC 5.3.99.10). Catalysed by thiazole tautomerase (transcriptional regulator TenI): SEB_02063.
6) New starting compound: Aminoimidazole ribotide => 4-Amino-2-methyl-5-(phosphooxymethyl)pyrimidine. Reaction R03472. No gene is listed for this step.
7) 4-Amino-2-methyl-5-(phosphooxymethyl)pyrimidine => 4-Amino-5-hydroxymethyl-2-methylpyrimidine diphosphate. Reaction R04509 (SEB_01703), as in step 3 of module M00899.
8) 4-Amino-5-hydroxymethyl-2-methylpyrimidine diphosphate + 2-(2-Carboxy-4-methylthiazol-5-yl)ethyl phosphate => Thiamin monophosphate. 4-Amino-5-hydroxymethyl-2-methylpyrimidine diphosphate + 2-(2-Carboxy-4-methylthiazol-5-yl)ethyl phosphate <=> Thiamin monophosphate + Diphosphate + CO2 (R10712, EC 2.5.1.3). Catalysed by thiamine-phosphate pyrophosphorylase: SEB_01701.
9) Thiamin monophosphate => Thiamin diphosphate. Reaction R00617. No gene is listed for this step.

Further reactions
Thiamin monophosphate => Thiamine. Thiamin monophosphate + H2O <=> Thiamine + Orthophosphate (R02135, EC 3.1.3.1, 3.1.3.100). Catalysed by alkaline phosphatase: SEB_02199; ribosome biogenesis GTPase / thiamine phosphate phosphatase: SEB_00876.
Thiamine => Thiamin diphosphate. ATP + Thiamine <=> AMP + Thiamin diphosphate (R00619, EC 2.7.6.2). Catalysed by thiamine pyrophosphokinase: SEB_00878.
Thiamin diphosphate => Thiamin monophosphate. Thiamin diphosphate + H2O <=> Thiamin monophosphate + Orthophosphate (R00615, EC 3.6.1.-). Catalysed by ribosome biogenesis GTPase / thiamine phosphate phosphatase: SEB_00876.
Thiamin diphosphate => Thiamin triphosphate. Thiamin diphosphate + ADP <=> Thiamin triphosphate + AMP (R11319, EC 2.7.4.3). Catalysed by adenylate kinase: SEB_01814.
Thiamine => 4-Amino-5-hydroxymethyl-2-methylpyrimidine + 5-(2-Hydroxyethyl)-4-methylthiazole. Thiamine + H2O <=> 4-Amino-5-hydroxymethyl-2-methylpyrimidine + 5-(2-Hydroxyethyl)-4-methylthiazole + H+ (R02133, EC 3.5.99.2). Catalysed by thiaminase (transcriptional activator TenA): SEB_01704.
N-Formyl-4-amino-5-aminomethyl-2-methylpyrimidine => 4-Amino-5-aminomethyl-2-methylpyrimidine. N-Formyl-4-amino-5-aminomethyl-2-methylpyrimidine + H2O <=> 4-Amino-5-aminomethyl-2-methylpyrimidine + Formate (R11313, EC 3.5.1.-). Catalysed by formylaminopyrimidine deformylase: SEB_02042.
4-Amino-5-aminomethyl-2-methylpyrimidine => 4-Amino-5-hydroxymethyl-2-methylpyrimidine. 4-Amino-5-aminomethyl-2-methylpyrimidine + H2O <=> 4-Amino-5-hydroxymethyl-2-methylpyrimidine + Ammonia (R09993, EC 3.5.99.2). Catalysed by thiaminase (transcriptional activator TenA): SEB_01704.
[Enzyme]-cysteine + L-Cysteine => [Enzyme]-S-sulfanylcysteine. [Enzyme]-cysteine + L-Cysteine <=> [Enzyme]-S-sulfanylcysteine + L-Alanine (R07460, EC 2.8.1.7). Catalysed by cysteine desulfurase: SEB_01327, SEB_01416.

Modules complete in this genome
Thiamine salvage pathway, HMP/HET => TMP (M00899)
